Cell Envelope Biosynthesis in Corynebacterium ihumii GD7
Subsystem of EMBL GEMs Corynebacterium ihumii GD7, a genome-scale metabolic model of Corynebacterium ihumii GD7. It holds 56 reactions and 28 genes.
The model file names no subsystems; reactions are grouped by the subsystem or pathway that their identifiers have in BiGG, VMH, KEGG or MetaCyc, so a group may be only a fragment of its pathway.

1. D-alanine-D-alanine ligase (reversible) (ALAALAr), EC 6.3.2.4
   2 D-Alanine + ATP ⇌ ADP + D-Alanyl-D-alanine + H+ + Phosphate  (cytosol)
   Genes: WP_034998543.1 or WP_034999888.1

2. UDP-N-acetylmuramoyl-L-alanyl-D-glutamyl-meso-2,6-diaminopimeloyl-D-alanyl-D-alanine synthetase (UGMDDS), EC 6.3.2.10
   D-Alanyl-D-alanine + ATP + UDP-N-acetylmuramoyl-L-alanyl-D-gamma-glutamyl-meso-2,6-diaminopimelate → ADP + H+ + Phosphate + UDP-N-acetylmuramoyl-L-alanyl-D-glutamyl-meso-2,6-diaminopimeloyl-D-alanyl-D-alanine  (cytosol)
   Genes: WP_034998534.1

3. Phospho-N-acetylmuramoyl-pentapeptide-transferase (meso-2,6-diaminopimelate) (PAPPT3), EC 2.7.8.13
   Undecaprenyl phosphate + UDP-N-acetylmuramoyl-L-alanyl-D-glutamyl-meso-2,6-diaminopimeloyl-D-alanyl-D-alanine → Undecaprenyl-diphospho-N-acetylmuramoyl-L-alanyl-D-glutamyl-meso-2,6-diaminopimeloyl-D-alanyl-D-alanine + UMP  (cytosol)
   Genes: WP_034998536.1

4. UDP-N-acetylglucosamine-N-acetylmuramyl-(pentapeptide)pyrophosphoryl-undecaprenol N-acetylglucosamine transferase (UAGPT3), EC 2.4.1.227
   UDP-N-acetyl-D-glucosamine + Undecaprenyl-diphospho-N-acetylmuramoyl-L-alanyl-D-glutamyl-meso-2,6-diaminopimeloyl-D-alanyl-D-alanine → H+ + Undecaprenyl-diphospho-N-acetylmuramoyl-(N-acetylglucosamine)-L-ala-D-glu-meso-2,6-diaminopimeloyl-D-ala-D-ala + UDP  (cytosol)
   Genes: WP_034998539.1

5. Fatty-acid-CoA thioesterase (octanoate) (FACOAE80)
   H2O + Octanoyl-CoA (n-C8:0CoA) → CoA + H+ + Octanoate (n-C8:0)  (cytosol)

6. Acyl-[acyl-carrier-protein] synthetase  (n-C8:0) (AACPS9), EC 6.2.1.
   Acyl carrier protein + ATP + Octanoate (n-C8:0) → AMP + Octanoyl-ACP (n-C8:0ACP) + Diphosphate  (cytosol)

7. Fatty-acid-CoA ligase (decanoate transport via vectoral Co-A coupling) (FACOAL100t2pp)
   ATP [cytosol] + CoA [cytosol] + Decanoate (n-C10:0) [periplasm] + H+ [periplasm] → AMP [cytosol] + Decanoyl-CoA (n-C10:0CoA) [cytosol] + H+ [cytosol] + Diphosphate [cytosol]
   Genes: WP_034997078.1 or WP_034999123.1 or WP_034999993.1

8. Fatty-acid-CoA ligase (dodecanoate transport via vectoral Co-A coupling) (FACOAL120t2pp)
   ATP [cytosol] + CoA [cytosol] + Dodecanoate (n-C12:0) [periplasm] + H+ [periplasm] → AMP [cytosol] + Dodecanoyl-CoA (n-C12:0CoA) [cytosol] + H+ [cytosol] + Diphosphate [cytosol]
   Genes: WP_034997078.1 or WP_034999123.1 or WP_034999993.1

9. Fatty-acid-CoA thioesterase (dodecanoate) (FACOAE120), EC 3.1.2.2
   Dodecanoyl-CoA (n-C12:0CoA) + H2O → CoA + Dodecanoate (n-C12:0) + H+  (cytosol)

10. Fatty-acid-CoA ligase (tetradecanoate transport via vectoral Co-A coupling) (FACOAL140t2pp)
   ATP [cytosol] + CoA [cytosol] + H+ [periplasm] + Tetradecanoate (n-C14:0) [periplasm] → AMP [cytosol] + H+ [cytosol] + Diphosphate [cytosol] + Tetradecanoyl-CoA (n-C14:0CoA) [cytosol]
   Genes: WP_034997078.1 or WP_034999123.1 or WP_034999993.1

11. Fatty-acid-CoA thioesterase (tetradecanoate) (FACOAE140), EC 3.1.2.2
   H2O + Tetradecanoyl-CoA (n-C14:0CoA) → CoA + H+ + Tetradecanoate (n-C14:0)  (cytosol)
   Genes: WP_035000046.1

12. Acyl-[acyl-carrier-protein] synthetase (n-C14:0) (AACPS1), EC 6.2.1.20
   Acyl carrier protein + ATP + Tetradecanoate (n-C14:0) → AMP + Myristoyl-ACP (n-C14:0ACP) + Diphosphate  (cytosol)

13. Fatty-acid-CoA ligase (tetradecenoate transport via vectoral Co-A coupling) (FACOAL141t2pp)
   ATP [cytosol] + CoA [cytosol] + H+ [periplasm] + Tetradecenoate (n-C14:1) [periplasm] → AMP [cytosol] + H+ [cytosol] + Diphosphate [cytosol] + Tetradecenoyl-CoA (n-C14:1CoA) [cytosol]
   Genes: WP_034997078.1 or WP_034999993.1

14. Fatty-acid-CoA thioesterase (tetradecenoate) (FACOAE141)
   H2O + Tetradecenoyl-CoA (n-C14:1CoA) → CoA + H+ + Tetradecenoate (n-C14:1)  (cytosol)

15. Fatty-acid-CoA ligase (hexadecanoate transport via vectoral Co-A coupling) (FACOAL160t2pp)
   ATP [cytosol] + CoA [cytosol] + H+ [periplasm] + Hexadecanoate (n-C16:0) [periplasm] → AMP [cytosol] + H+ [cytosol] + Palmitoyl-CoA (n-C16:0CoA) [cytosol] + Diphosphate [cytosol]
   Genes: WP_034997078.1 or WP_034999123.1 or WP_034999993.1

16. Fatty-acid-CoA thioesterase (hexadecanoate) (FACOAE160), EC 3.1.2.22
   H2O + Palmitoyl-CoA (n-C16:0CoA) → CoA + H+ + Hexadecanoate (n-C16:0)  (cytosol)
   Genes: WP_035000046.1

17. Acyl-[acyl-carrier-protein] synthetase  (n-C16:0) (AACPS3), EC 6.2.1.20
   Acyl carrier protein + ATP + Hexadecanoate (n-C16:0) → AMP + Palmitoyl-ACP (n-C16:0ACP) + Diphosphate  (cytosol)

18. Fatty-acid-CoA ligase (hexadecenoate transport via vectoral Co-A coupling) (FACOAL161t2pp)
   ATP [cytosol] + CoA [cytosol] + H+ [periplasm] + Hexadecenoate (n-C16:1) [periplasm] → AMP [cytosol] + H+ [cytosol] + Hexadecenoyl-CoA (n-C16:1CoA) [cytosol] + Diphosphate [cytosol]
   Genes: WP_034997078.1 or WP_034999993.1

19. Fatty-acid-CoA thioesterase (hexadecenoate) (FACOAE161)
   H2O + Hexadecenoyl-CoA (n-C16:1CoA) → CoA + H+ + Hexadecenoate (n-C16:1)  (cytosol)
   Genes: WP_035000046.1

20. Acyl-[acyl-carrier-protein] synthetase  (n-C16:1) (AACPS4)
   Acyl carrier protein + ATP + Hexadecenoate (n-C16:1) → AMP + Cis-hexadec-9-enoyl-[acyl-carrier protein] (n-C16:1) + Diphosphate  (cytosol)

21. Fatty-acid-CoA ligase (octadecanoate transport via vectoral Co-A coupling) (FACOAL180t2pp)
   ATP [cytosol] + CoA [cytosol] + H+ [periplasm] + Octadecanoate (n-C18:0) [periplasm] → AMP [cytosol] + H+ [cytosol] + Diphosphate [cytosol] + Stearoyl-CoA (n-C18:0CoA) [cytosol]
   Genes: WP_034997078.1 or WP_034999993.1

22. Fatty-acid-CoA thioesterase (octadecanoate) (FACOAE180), EC 3.1.2.2
   H2O + Stearoyl-CoA (n-C18:0CoA) → CoA + H+ + Octadecanoate (n-C18:0)  (cytosol)

23. Acyl-[acyl-carrier-protein] synthetase  (n-C18:0) (AACPS6), EC 6.2.1.20
   Acyl carrier protein + ATP + Octadecanoate (n-C18:0) → AMP + Octadecanoyl-ACP (n-C18:0ACP) + Diphosphate  (cytosol)

24. Fatty-acid-CoA ligase (octadecenoate transport via vectoral Co-A coupling) (FACOAL181t2pp)
   ATP [cytosol] + CoA [cytosol] + H+ [periplasm] + Octadecenoate (n-C18:1) [periplasm] → AMP [cytosol] + H+ [cytosol] + Octadecenoyl-CoA (n-C18:1CoA) [cytosol] + Diphosphate [cytosol]
   Genes: WP_034997078.1 or WP_034999993.1

25. Fatty-acid-CoA thioesterase (octadecenoate) (FACOAE181)
   H2O + Octadecenoyl-CoA (n-C18:1CoA) → CoA + H+ + Octadecenoate (n-C18:1)  (cytosol)

26. Fatty-acid-CoA ligase (hexanoate transport via vectoral Co-A coupling) (FACOAL60t2pp)
   ATP [cytosol] + CoA [cytosol] + H+ [periplasm] + Hexanoate (n-C6:0) [periplasm] → AMP [cytosol] + H+ [cytosol] + Hexanoyl-CoA (n-C6:0CoA) [cytosol] + Diphosphate [cytosol]
   Genes: WP_034997078.1 or WP_034999123.1 or WP_034999993.1

27. Fatty-acid-CoA thioesterase (hexanoate) (FACOAE60)
   H2O + Hexanoyl-CoA (n-C6:0CoA) → CoA + H+ + Hexanoate (n-C6:0)  (cytosol)

28. Glucosamine-1-phosphate N-acetyltransferase (G1PACT), EC 2.3.1.157
   Acetyl-CoA + D-Glucosamine 1-phosphate → N-Acetyl-D-glucosamine 1-phosphate + CoA + H+  (cytosol)
   Genes: WP_034999571.1

29. UDP-N-acetylglucosamine diphosphorylase (UAGDP), EC 2.7.7.23
   N-Acetyl-D-glucosamine 1-phosphate + H+ + UTP → Diphosphate + UDP-N-acetyl-D-glucosamine  (cytosol)
   Genes: WP_034999571.1

30. UDP-N-acetylglucosamine 1-carboxyvinyltransferase (UAGCVT), EC 2.5.1.7
   Phosphoenolpyruvate + UDP-N-acetyl-D-glucosamine → Phosphate + UDP-N-acetyl-3-O-(1-carboxyvinyl)-D-glucosamine  (cytosol)
   Genes: WP_035000286.1

31. UDP-N-acetylenolpyruvoylglucosamine reductase (UAPGR), EC 1.3.1.98
   H+ + NADPH + UDP-N-acetyl-3-O-(1-carboxyvinyl)-D-glucosamine → NADP+ + UDP-N-acetylmuramate  (cytosol)
   Genes: WP_034997075.1

32. UDP-N-acetylmuramoyl-L-alanine synthetase (UAMAS), EC 6.3.2.8
   L-Alanine + ATP + UDP-N-acetylmuramate → ADP + H+ + Phosphate + UDP-N-acetylmuramoyl-L-alanine  (cytosol)
   Genes: WP_034998541.1

33. UDP-N-acetylmuramoyl-L-alanyl-D-glutamate synthetase (UAMAGS), EC 6.3.2.9
   ATP + D-Glutamate + UDP-N-acetylmuramoyl-L-alanine → ADP + H+ + Phosphate + UDP-N-acetylmuramoyl-L-alanyl-D-glutamate  (cytosol)
   Genes: WP_051106348.1

34. UDP-N-acetylmuramoyl-L-alanyl-D-glutamyl-meso-2,6-diaminopimelate synthetase (UAAGDS), EC 6.3.2.13
   Meso-2,6-Diaminoheptanedioate + ATP + UDP-N-acetylmuramoyl-L-alanyl-D-glutamate → ADP + H+ + Phosphate + UDP-N-acetylmuramoyl-L-alanyl-D-gamma-glutamyl-meso-2,6-diaminopimelate  (cytosol)
   Genes: WP_034996903.1 or WP_034998532.1

35. Alpha-D-glucose cytidylyltransferase (G1PCTYT), EC 2.7.7.33
   CTP + D-Glucose 1-phosphate + H+ ⇌ Diphosphate + CDP-glucose  (cytosol)

36. CDP glucose 4 6 dehydratase (CDPGLC46DH), EC 4.2.1.45
   CDP-glucose → H2O + CDP-4-dehydro-6-deoxy-D-glucose  (cytosol)

37. CDP 4 dehydro 6 deoxyglucose reductase (CDP4D6DGLCRx)
   H+ + NADH + CDP-4-dehydro-6-deoxy-D-glucose → H2O + NAD+ + CDP-4-dehydro-3-6-dideoxy-D-glucose  (cytosol)

38. CDP abequose synthase (CDPABEQS)
   H+ + NADH + CDP-4-dehydro-3-6-dideoxy-D-glucose → NAD+ + CDP-abequose  (cytosol)

39. Abequosyl transferase (UDCPAT)
   CDP-abequose + Undecaprenyl diphosphate galactose-rhamnose-mannose → CDP + H+ + Undecaprenyl diphosphate galactose-rhamnose-mannose-abequose  (cytosol)

40. O-antigen Acetyl-Transferase (OACT)
   Acetyl-CoA + Undecaprenyl diphosphate galactose-rhamnose-mannose-abequose → CoA + Undecaprenyl diphosphate galactose-rhamnose-mannose-abequose-acetyl  (cytosol)

41. Glucose-1-phosphate thymidylyltransferase (G1PTT), EC 2.7.7.24
   DTTP + D-Glucose 1-phosphate + H+ → DTDPglucose + Diphosphate  (cytosol)
   Genes: WP_034997049.1

42. DTDPglucose 4,6-dehydratase (TDPGDH), EC 4.2.1.46
   DTDPglucose → DTDP-4-dehydro-6-deoxy-D-glucose + H2O  (cytosol)
   Genes: WP_034996848.1 or WP_034997053.1

43. DTDP-4-dehydrorhamnose 3,5-epimerase (TDPDRE), EC 5.1.3.13
   DTDP-4-dehydro-6-deoxy-D-glucose → DTDP-4-dehydro-6-deoxy-L-mannose  (cytosol)

44. DTDP-4-dehydrorhamnose reductase (TDPDRR), EC 1.1.1.133
   DTDP-4-dehydro-6-deoxy-L-mannose + H+ + NADPH → DTDP-L-rhamnose + NADP+  (cytosol)
   Genes: WP_034997051.1

45. Rhamnosyl transferase (UDCPRT)
   DTDP-L-rhamnose + Undecaprenyl diphosphate galactose → DTDP + H+ + Undecaprenyl diphosphate galactose-rhamnose  (cytosol)

46. Mannosyl transferase (UDCPMT)
   GDP-D-mannose + Undecaprenyl diphosphate galactose-rhamnose → GDP + H+ + Undecaprenyl diphosphate galactose-rhamnose-mannose  (cytosol)

47. UTP-glucose-1-phosphate uridylyltransferase (irreversible) (GALUi), EC 2.7.7.9
   D-Glucose 1-phosphate + H+ + UTP → Diphosphate + UDPglucose  (cytosol)
   Genes: WP_051106439.1

48. UDPglucose 6-dehydrogenase (UDPGD), EC 1.1.1.22
   H2O + 2 NAD+ + UDPglucose → 3 H+ + 2 NADH + UDP-D-glucuronate  (cytosol)
   Genes: WP_035000203.1

49. Glutamine-fructose-6-phosphate transaminase (GF6PTA), EC 2.6.1.16
   D-Fructose 6-phosphate + L-Glutamine → D-Glucosamine 6-phosphate + L-Glutamate  (cytosol)
   Genes: WP_034997253.1

50. Phosphoglucosamine mutase (PGAMT), EC 5.4.2.10
   D-Glucosamine 1-phosphate ⇌ D-Glucosamine 6-phosphate  (cytosol)

51. Glutamate racemase (GLUR), EC 5.1.1.3
   D-Glutamate ⇌ L-Glutamate  (cytosol)
   Genes: WP_051106314.1

52. Myo-inositol 1-phosphatase (MI1PP), EC 3.1.3.25
   H2O + 1D-myo-Inositol 1-phosphate → Myo-Inositol + Phosphate  (cytosol)
   Genes: WP_034997961.1 or WP_051106357.1

53. Undecaprenyl-diphosphatase (UDCPDP)
   H2O + Undecaprenyl diphosphate → H+ + Phosphate + Undecaprenyl phosphate  (cytosol)
   Genes: WP_034998987.1

54. Undecaprenol-phosphate galactosephosphotransferase (UDCPGT)
   2 H+ + Undecaprenyl phosphate + UDPgalactose → UMP + Undecaprenyl diphosphate galactose  (cytosol)

55. GDP-mannose phyrophosphatase (GDPMNP), EC 3.6.1.21
   GDP-D-mannose + H2O → GMP + 2 H+ + D-Mannose 1-phosphate  (cytosol)

56. Mannose-1-phosphate guanylyltransferase (GDP) (MAN1PT2), EC 2.7.7.22
   GDP + H+ + D-Mannose 1-phosphate → GDP-D-mannose + Phosphate  (cytosol)
   Genes: WP_034997472.1